One subsystem of AGORA2 Salmonella enterica subsp enterica serovar Enteritidis str CDC 2010K 1747, a genome-scale metabolic model of Salmonella enterica subsp enterica serovar Enteritidis str CDC 2010K 1747, version 2.01: 33 reactions and 33 genes.

- 5-Deoxyadenosine + H2O -> 5-deoxyribose + Adenine in the cytosol. 5-deoxyadenosine nuclosidase, no gene assigned.
- N(2)-acetyl-L-ornithine + 2-Oxoglutarate <-> 2-acetamido-5-oxopentanoate + L-glutamate in the cytosol. acetylornithine transaminase (EC 2.6.1.11), encoded by 885387.3.381_7.peg.
- ATP + L-glutamate -> ADP + L-Glutamate 5-phosphate in the cytosol. glutamate 5-kinase (EC 2.7.2.11), encoded by 885387.3.1461.peg.
- L-Glutamate 5-phosphate + H+ + NADPH <-> L-Glutamate 5-semialdehyde + NADP+ + phosphate in the cytosol. Glutamate-5-semialdehyde dehydrogenase, reversible (EC 1.2.1.41), encoded by 885387.3.1460.peg.
- N(2)-acetyl-L-ornithine + L-glutamate <-> N-acetyl-L-glutamate(2-) + Ornithine in the cytosol. ornithine transacetylase (EC 2.3.1.35), encoded by 885387.3.382.peg.
- N-acetyl-L-glutamate(2-) + ATP -> N-acetyl-L-gamma-glutamyl phosphate(3-) + ADP in the cytosol. acetylglutamate kinase (EC 2.7.2.8), encoded by SEEE1747_RS25925.
- S-Adenosyl-L-methionine + H+ -> S-Adenosylmethioninamine + CO2 in the cytosol. Adenosylmethionine Decarboxylase (EC 4.1.1.50), encoded by SEEE1747_RS27420.
- Allophanate + H2O + 3 H+ -> 2 CO2 + 2 Ammonium in the cytosol. allophanate hydrolase (EC 3.5.1.54), encoded by SEEE1747_RS24480 and SEEE1747_RS24475.
- 4-Guanidinobutanamide + H2O -> 4-Guanidinobutanoate + Ammonium in the cytosol. amidase (EC 3.5.1.4), encoded by SEEE1747_RS29510 or SEEE1747_RS31065.
- H2O + 2-Phenylacetamide -> Ammonium + phenylacetate in the cytosol. amidase (EC 3.5.1.4), encoded by SEEE1747_RS31065 or SEEE1747_RS29510.
- Acetamide + H2O -> Acetate + Ammonium in the cytosol. amidase (EC 3.5.1.4), encoded by SEEE1747_RS31065 or SEEE1747_RS29510.
- Acrylamide + H2O -> acrylate + Ammonium in the cytosol. amidase (EC 3.5.1.4), encoded by SEEE1747_RS29510 or SEEE1747_RS31065.
- L-arginine + H2O -> L-citrulline + Ammonium in the cytosol. Arginine deiminase (EC 3.5.3.6), encoded by SEEE1747_RS42525.
- L-arginine + H+ -> agmatinium(2+) + CO2 in the cytosol. arginine decarboxylase (EC 4.1.1.19), encoded by SEEE1747_RS41805 or SEEE1747_RS45035.
- agmatinium(2+) + H2O -> Putrescine + Urea in the cytosol. agmatinase (EC 3.5.3.11), encoded by SEEE1747_RS44990.
- 2-Oxoglutarate + Putrescine -> 4-Aminobutanal + L-glutamate in the cytosol. Putrescine Transaminase (EC 2.6.1.29), encoded by SEEE1747_RS45685.
- L-arginine + Succinyl-CoA -> CoA + H+ + N2-Succinyl-L-arginine in the cytosol. Arginine succinyltransferase (EC 2.3.1.109), encoded by SEEE1747_RS37755.
- 2 H2O + 2 H+ + N2-Succinyl-L-arginine -> CO2 + 2 Ammonium + N2-Succinyl-L-ornithine in the cytosol. Succinylarginine dihydrolase (EC 2.6.1.69), encoded by SEEE1747_RS37745.
- 2-Oxoglutarate + N2-Succinyl-L-ornithine -> L-glutamate + N2-Succinyl-L-glutamate 5-semialdehyde in the cytosol. Succinylornithine transaminase (EC 2.6.1.81), encoded by SEEE1747_RS37760.
- H2O + NAD+ + N2-Succinyl-L-glutamate 5-semialdehyde -> 2 H+ + NADH + N2-Succinyl-L-glutamate in the cytosol. Succinylglutamic semialdehyde dehydrogenase (EC 1.2.1.71), encoded by SEEE1747_RS37750.
- H2O + N2-Succinyl-L-glutamate -> L-glutamate + Succinate in the cytosol. Succinylglutamate desuccinylase (EC 3.5.1.96), encoded by SEEE1747_RS37740.
- ATP + CO2 + Ammonium <-> ADP + Carbamoyl phosphate + 2 H+ in the cytosol. Carbamate kinase (EC 2.7.2.2), encoded by SEEE1747_RS42520 or SEEE1747_RS29960.
- 2-Oxoglutarate + erythro-4-hydroxy-L-glutamate(1-) -> 4-hydroxy-2-oxoglutarate(2-) + L-glutamate in the cytosol. L-Erythro-4-Hydroxyglutamate:2-Oxoglutarate Aminotransferase (EC 2.6.1.1), encoded by SEEE1747_RS26010 or SEEE1747_RS33635.
- 4-hydroxy-2-oxoglutarate(2-) <-> glyoxylate + Pyruvate in the cytosol. 2-dehydro-3-deoxy-phosphogluconate aldolase (EC 4.1.2.14), encoded by (SEEE1747_RS34720 or SEEE1747_RS31430 or SEEE1747_RS42435) and SEEE1747_RS34720.
- 5-Methylthioadenosine + H2O -> 5-Methylthio-D-ribose + Adenine in the cytosol. methylthioadenosine nucleosidase (EC 3.2.2.16), encoded by SEEE1747_RS27210 and SEEE1747_RS27210.
- NADP+ + L-proline <-> 1-Pyrroline-5-carboxylate + 2 H+ + NADPH in the cytosol. L-ProlineNADP+ 5-oxidoreductase (EC 1.5.1.2), encoded by SEEE1747_RS30680.
- NAD+ + L-proline -> 1-Pyrroline-5-carboxylate + 2 H+ + NADH in the cytosol. L-ProlineNAD+ 5-Oxidoreductase (EC 1.5.1.2, 1.5.99.8), encoded by SEEE1747_RS30680.
- FAD + L-proline -> 1-Pyrroline-5-carboxylate + FADH2 + H+ in the cytosol. Proline Dehydrogenase (EC 1.5.-.-, 1.5.99.8), encoded by SEEE1747_RS46690 or SEEE1747_RS34030.
- trans-4-hydroxy-L-proline + FAD <-> L-1-Pyrroline-3-hydroxy-5-carboxylate + FADH2 + H+ in the cytosol. Proline dehydrogenase (trans-4-Hydroxy-L-proline) (EC 1.5.99.8), encoded by SEEE1747_RS46690 or SEEE1747_RS34030.
- Glutathionylspermidine + H2O -> Reduced glutathione + Spermidine in the cytosol. Glutathionylspermidine amidase (EC 3.5.1.78), encoded by SEEE1747_RS45290.
- ATP + Reduced glutathione + Spermidine -> ADP + Glutathionylspermidine + H+ + phosphate in the cytosol. Glutathionylspermidine synthetase (EC 6.3.1.8), encoded by SEEE1747_RS45290.
- Acetyl-CoA + Spermidine -> N(1)-acetylspermidinium(2+) + CoA + H+ in the cytosol. Spermidine acetyltransferase (EC 2.3.1.57), encoded by SEEE1747_RS36805.
- Acetyl-CoA + Spermidine -> CoA + H+ + N(8)-acetylspermidinium(2+) in the cytosol. Spermidine acetyltransferase (N8) (EC 2.3.1.57, 2.6.1.29), encoded by SEEE1747_RS36805.

Genes: SEEE1747_RS25925, 885387.3.381_7.peg, SEEE1747_RS27420, SEEE1747_RS44990, SEEE1747_RS24480, SEEE1747_RS24475, SEEE1747_RS29510, SEEE1747_RS31065, SEEE1747_RS42525, SEEE1747_RS41805, SEEE1747_RS45035, SEEE1747_RS37755, SEEE1747_RS42520, SEEE1747_RS29960, SEEE1747_RS34720, SEEE1747_RS31430, SEEE1747_RS42435, SEEE1747_RS26010, SEEE1747_RS33635, 885387.3.1460.peg, 885387.3.1461.peg, SEEE1747_RS45290, SEEE1747_RS27210, 885387.3.382.peg, SEEE1747_RS30680, SEEE1747_RS46690, SEEE1747_RS34030, SEEE1747_RS45685, SEEE1747_RS37745, SEEE1747_RS37740, SEEE1747_RS37750, SEEE1747_RS37760, SEEE1747_RS36805

Subsystem: Arginine and proline metabolism